A KEGG organism pathway
Organism: Pseudomonas aeruginosa PA38182 (Prokaryotes > Bacteria > other Gammaproteobacteria > Pseudomonas)
Projected from a reference pathway through KEGG orthologs, so not all of it need apply to this organism.
Only part of this genome's gene assignments is listed here.

## Reactions
- 3-[(3aS,4S,5R,7aS)-5-Hydroxy-7a-methyl-1-oxooctahydro-1H-inden-4-yl]-3-oxopropanoyl-CoA => Acetyl-CoA + (3aS,4S,5R,7aS)-5-Hydroxy-7a-methyl-1-oxooctahydro-1H-indene-4-carboxyl-CoA. 3-[(3aS,4S,5R,7aS)-5-Hydroxy-7a-methyl-1-oxooctahydro-1H-inden-4-yl]-3-oxopropanoyl-CoA + CoA <=> (3aS,4S,5R,7aS)-5-Hydroxy-7a-methyl-1-oxooctahydro-1H-indene-4-carboxyl-CoA + Acetyl-CoA (R13479, EC 2.3.1.16). Catalysed by acetyl-CoA acyltransferase: BN889_03284, fadA (BN889_03365), BN889_03835.
- 9-Carboxy-6-methyl-3,7-dioxononanoyl-CoA => Acetyl-CoA + 7-Carboxy-4-methyl-5-oxoheptanoyl-CoA. 9-Carboxy-6-methyl-3,7-dioxononanoyl-CoA + CoA <=> 7-Carboxy-4-methyl-5-oxoheptanoyl-CoA + Acetyl-CoA (R13483, EC 2.3.1.16). Catalysed by acetyl-CoA acyltransferase: BN889_03284, fadA, BN889_03835.
- (25R)-3-Oxocholest-4-en-26-oyl-CoA <=> (25S)-3-Oxocholest-4-en-26-oyl-CoA (R13462, EC 5.1.99.4). Catalysed by alpha-methylacyl-CoA racemase: BN889_01268.
- 3,24-Dioxocholest-4-en-26-oyl-CoA => Propanoyl-CoA + 3-Oxochol-4-en-24-oyl-CoA. 3,24-Dioxocholest-4-en-26-oyl-CoA + CoA <=> 3-Oxochol-4-en-24-oyl-CoA + Propanoyl-CoA (R13467, EC 2.3.1.16). Catalysed by acetyl-CoA acyltransferase: BN889_03284, fadA, BN889_03835.
- 3,22-Dioxochol-4-en-24-oyl-CoA => Acetyl-CoA + 3-Oxopregnene-20-carboxyl-CoA. 3,22-Dioxochol-4-en-24-oyl-CoA + CoA <=> 3-Oxopregnene-20-carboxyl-CoA + Acetyl-CoA (R13471, EC 2.3.1.16). Catalysed by acetyl-CoA acyltransferase: BN889_03284, fadA, BN889_03835.

The pathway described above: Steroid degradation - Pseudomonas aeruginosa PA38182
KEGG pathway paeu00984
Class: Metabolism > Xenobiotics biodegradation and metabolism
